One subsystem of AGORA2 Escherichia coli 5 0588, a genome-scale metabolic model of Escherichia coli 5 0588, version 2.01: 30 reactions and 39 genes.

1. homoserine O-succinyltransferase, EC 2.3.1.46
   L-homoserine + Succinyl-CoA -> CoA + O-Succinyl-L-homoserine  (cytosol)
   Genes: 869671.4.3495.peg
   MetaNetX MNXR3051

2. O-succinylhomoserine lyase reversible, EC 4.2.99.9
   L-cysteine + O-Succinyl-L-homoserine <-> L-cystathionine + H+ + Succinate  (cytosol)
   Genes: EC50588_RS07060 or WP_001352864.1
   MetaNetX MNXR15065

3. cystathionine b-lyase, EC 4.4.1.8
   L-cystathionine + H2O -> L-homocysteine + Ammonium + Pyruvate  (cytosol)
   Genes: 869671.4.2617_18.peg
   MetaNetX MNXR93712

4. Adenosylhomocysteinase, EC 3.3.1.1
   S-Adenosyl-L-homocysteine + H2O <-> Adenosine + L-homocysteine  (cytosol)
   Genes: WP_001007142.1
   MetaNetX MNXR578

5. Cystathionine Beta-Synthase, EC 4.2.1.22
   L-homocysteine + L-serine -> L-cystathionine + H2O  (cytosol)
   Genes: 869671.4.1873_5.peg or 869671.4.1880_7.peg
   Rhea 10115; KEGG R01290; MetaNetX MNXR97019

6. Methionine Synthase, EC 2.1.1.13
   5-Methyltetrahydrofolate + L-homocysteine -> H+ + L-methionine + 5,6,7,8-Tetrahydrofolate  (cytosol)
   Genes: 869671.4.3502.peg
   Rhea 11175; KEGG R00946; MetaNetX MNXR101481

7. Methionine Adenosyltransferase, EC 2.5.1.6
   ATP + H2O + L-methionine -> S-Adenosyl-L-methionine + phosphate + Diphosphate  (cytosol)
   Genes: EC50588_RS12020 or EC50588_RS26375
   Rhea 21083; KEGG R00177; MetaNetX MNXR101407

8. Methyltransferase, EC 2.1.1.-
   5 Methyltetrahydropteroyltri L glutamate + S-Adenosyl-L-homocysteine + H+ <-> S-Adenosyl-L-methionine + Tetrahydropteroyltri L glutamate  (cytosol)
   Genes: EC50588_RS07620 or WP_000153979.1
   MetaNetX MNXR29256

9. S-adenosyl-L-methionine:(S)-coclaurine-N-methyltransferase
   S-Adenosyl-L-methionine + (S)-Coclaurine <-> S-Adenosyl-L-homocysteine + H+ + (S)-N-Methylcoclaurine  (cytosol)
   Genes: WP_001286566.1 or EC50588_RS18980

10. S-adenosylhomocysteine nucleosidase reversible, EC 3.2.2.9
   S-Adenosyl-L-homocysteine + H2O <-> Adenine + S-Ribosyl-L-homocysteine  (cytosol)
   Genes: EC50588_RS03900 and EC50588_RS03900
   MetaNetX MNXR579

11. S-ribosylhomocysteine cleavage enzyme, EC 4.4.1.21
   S-Ribosyl-L-homocysteine -> 4,5-dihydroxy-2,3-pentanedione + L-homocysteine  (cytosol)
   Genes: EC50588_RS13325 or WP_001130210.1
   MetaNetX MNXR4623

12. 5 methyltetrahydropteroyltriglutamate homocysteine S methyltransferase, EC 2.1.1.14
   5 Methyltetrahydropteroyltri L glutamate + L-homocysteine -> L-methionine + Tetrahydropteroyltri L glutamate  (cytosol)
   Genes: 869671.4.3313_18.peg
   MetaNetX MNXR7613

13. methionine g lyase, EC 4.4.1.11
   H2O + L-methionine -> 2-Oxobutanoate + Methanethiol + Ammonium  (cytosol)
   Genes: EC50588_RS17140
   MetaNetX MNXR83302

14. O-succinylhomoserine lyase (elimination), reversible, EC 4.2.99.9
   H2O + O-Succinyl-L-homoserine <-> 2-Oxobutanoate + H+ + Ammonium + Succinate  (cytosol)
   Genes: EC50588_RS07060 or WP_001352864.1
   MetaNetX MNXR84197

15. L-methionine methanethiol-lyase
   L-methionine <-> 2-Aminobut-2-enoate + Methanethiol  (cytosol)
   Genes: EC50588_RS17140

16. L-methionine-S-oxide reductase, reversible, EC 1.8.4.13, 1.8.4.14
   L-Methionine Sulfoxide + Reduced thioredoxin <-> H2O + L-methionine + Oxidized thioredoxin  (cytosol)
   Genes: EC50588_RS05425
   MetaNetX MNXR83306

17. cysteine synthase (Thiosulfate), EC 2.5.1.47
   O-Acetyl-L-serine + Reduced thioredoxin + thiosulfate(2-) <-> Acetate + L-cysteine + H+ + Sulfite + Oxidized thioredoxin  (cytosol)
   Genes: EC50588_RS14440
   MetaNetX MNXR82091

18. Cysteine Desulfhydrase, EC 4.4.1.1
   L-cysteine + H2O -> Hydrogen sulfide + Ammonium + Pyruvate  (cytosol)
   Genes: EC50588_RS10950 or WP_000763931.1
   MetaNetX MNXR82085

19. cysteine synthase, EC 2.5.1.47
   O-Acetyl-L-serine + Hydrogen sulfide -> Acetate + L-cysteine + H+  (cytosol)
   Genes: 869671.4.1873_5.peg or 869671.4.1880_7.peg
   MetaNetX MNXR30965

20. Cysteine Transaminase, EC 2.6.1.1, 2.6.1.3
   2-Oxoglutarate + L-cysteine <-> L-glutamate + 3-mercaptopyruvate  (cytosol)
   Genes: WP_000612044.1
   KEGG R00896; MetaNetX MNXR96990

21. 2-keto-4-methylthiobutyrate transamination, EC 2.6.1.5, 2.6.1.57
   2-keto-4-methylthiobutyrate + L-glutamate -> 2-Oxoglutarate + L-methionine  (cytosol)
   Genes: EC50588_RS01955
   KEGG R07396; MetaNetX MNXR95923

22. 3-Mercaptopyruvate:Cyanide Sulfurtransferase, EC 2.8.1.2
   3-mercaptopyruvate + Sulfite -> Pyruvate + thiosulfate(2-)  (cytosol)
   Genes: EC50588_RS20265 or WP_000951213.1
   Rhea 21743; KEGG R03105

23. 3-sulfolactate bisulfite-lyase
   3-Sulfolactate <-> H+ + Pyruvate + Sulfite  (cytosol)
   Genes: WP_001237797.1 or EC50588_RS18415

24. 3-Mercaptolactate:NAD+ Oxidoreductase, EC 1.1.1.27
   3-Mercaptolactate + NAD+ <-> H+ + 3-mercaptopyruvate + NADH  (cytosol)
   Genes: EC50588_RS08730
   MetaNetX MNXR69411

25. 3-Mercaptopyruvate Sulfurtransferase, EC 2.8.1.2
   hydrogen cyanide + 3-mercaptopyruvate -> H+ + Pyruvate + thiocyanate  (cytosol)
   Genes: EC50588_RS20265 or WP_000951213.1
   KEGG R03106; MetaNetX MNXR101422

26. O-Acetyl-L-homoserine succinate-lyase (adding cysteine), EC 2.5.1.48
   O-Acetyl-L-homoserine + L-cysteine -> Acetate + L-cystathionine + H+  (cytosol)
   Genes: 869671.4.3427.peg
   MetaNetX MNXR79604

27. S-adenosyl-L-methionine:S-adenosyl-L-methionine 3-amino-3-carboxypropyltransferase
   3 S-Adenosyl-L-methionine <-> 3 5-Methylthioadenosine + 4 H+ + Nicotianamine  (cytosol)
   Genes: EC50588_RS14440

28. RE3009C
   Phosphoadenosine phosphosulfate + Reduced thioredoxin -> 2 H+ + adenosine 3,5-bismonophosphate(4-) + Sulfite + Oxidized thioredoxin  (cytosol)
   Genes: (EC50588_RS12925 and unknown gene) or (WP_000526474.1 or WP_000213028.1)
   MetaNetX MNXR83571

29. Serine acetyltransferase (EC 2.3.1.30)
   Acetyl-CoA + L-serine -> O-Acetyl-L-serine + CoA  (cytosol)
   Genes: 869671.4.3090_1.peg
   MetaNetX MNXR4808

30. L-Serine Ammonia-Lyase Ec:4.3.1.17
   L-serine -> Ammonium + Pyruvate  (cytosol)
   Genes: WP_000622115.1 or ((EC50588_RS11445 or EC50588_RS12745 or EC50588_RS17635) and (EC50588_RS12745 or EC50588_RS17635 or EC50588_RS11445))
   MetaNetX MNXR84190

Subsystem: Methionine and cysteine metabolism